Photorespiration/Glyoxylate Degredation in an organism that the file does not name
Subsystem of Published model iVS941_fixed, a genome-scale metabolic model of an organism that the file does not name. It holds 1 reaction.
The model file names no subsystems; reactions are grouped by the subsystem or pathway that their identifiers have in BiGG, VMH, KEGG or MetaCyc, so a group may be only a fragment of its pathway.

- H+ + Oxalate → CO2 + Formate in the cytoplasm. oxalate decarboxylase (EC 4.1.1.2), no gene assigned.